# Benzoate degradation - Lysinibacillus sp. RS11
KEGG pathway lyr00362
Organism: Lysinibacillus sp. RS11 (Prokaryotes > Bacteria > Bacilli > Lysinibacillus)
The steps and any description are KEGG's general ones. This genome's genes are matched to them by orthology.
Only part of this genome's gene assignments is listed here.
Class: Metabolism > Xenobiotics biodegradation and metabolism

## Reactions
3-Oxoadipyl-CoA => Succinyl-CoA + Acetyl-CoA. Succinyl-CoA + Acetyl-CoA <=> CoA + 3-Oxoadipyl-CoA (R00829, EC 2.3.1.16). Catalysed by acetyl-CoA acyltransferase: AB9L17_20180.
3-Oxopimeloyl-CoA => Glutaryl-CoA. 3-Oxopimeloyl-CoA + CoA <=> Glutaryl-CoA + Acetyl-CoA (R05586, EC 2.3.1.16). Catalysed by acetyl-CoA acyltransferase: AB9L17_20180.
Acetoacetyl-CoA => Acetyl-CoA. 2 Acetyl-CoA <=> CoA + Acetoacetyl-CoA (R00238, EC 2.3.1.16). Catalysed by acetyl-CoA acyltransferase: AB9L17_20180.
